Metabolic pathways - Legionella pneumophila subsp. pneumophila LPE509 (part 6 of 6)
KEGG pathway lpu01100
Organism: Legionella pneumophila subsp. pneumophila LPE509 (Prokaryotes > Bacteria > other Gammaproteobacteria > Legionella)
Derived from the reference map by orthology, which does not show that the pathway is active here.

Further reactions
4-Methyl-2-oxopentanoate <=> L-Leucine. L-Leucine + H2O + NAD+ <=> 4-Methyl-2-oxopentanoate + Ammonia + NADH + H+ (R01088, EC 1.4.1.9). Catalysed by leucine dehydrogenase: LPE509_00814.
Links Enzyme N6-(lipoyl)lysine + 4-Methyl-2-oxopentanoate and [Dihydrolipoyllysine-residue (2-methylpropanoyl)transferase] S-(3-methylbutanoyl)dihydrolipoyllysine. 4-Methyl-2-oxopentanoate + Enzyme N6-(lipoyl)lysine <=> [Dihydrolipoyllysine-residue (2-methylpropanoyl)transferase] S-(3-methylbutanoyl)dihydrolipoyllysine + CO2 (R01702, EC 1.2.4.4). Catalysed by 2-oxoisovalerate dehydrogenase E1 component subunit alpha: LPE509_01643; 2-oxoisovalerate dehydrogenase E1 component subunit beta: LPE509_01642; 2-oxoisovalerate dehydrogenase E1 component: LPE509_00460.
L-Alanine <=> Pyruvate. L-Alanine + NAD+ + H2O <=> Pyruvate + Ammonia + NADH + H+ (R00396, EC 1.4.1.1). Catalysed by alanine dehydrogenase: LPE509_02286.
L-Alanine <=> D-Alanine (R00401, EC 5.1.1.1). Catalysed by alanine racemase: LPE509_02474.
Formate <=> CO2. Formate + NAD+ <=> H+ + CO2 + NADH (R00519, EC 1.17.1.9). Catalysed by formate dehydrogenase: LPE509_02940.
4-Guanidinobutanamide <=> 4-Guanidinobutanoate. 4-Guanidinobutanamide + H2O <=> 4-Guanidinobutanoate + Ammonia (R03180, EC 3.5.1.4). Catalysed by amidase: LPE509_00174, LPE509_00730.
D-Arginine <=> 5-Guanidino-2-oxopentanoate. D-Arginine + 2-Oxo acid <=> 5-Guanidino-2-oxopentanoate + D-Amino acid (R02924, EC 2.6.1.21). Catalysed by D-alanine transaminase: LPE509_01693.
Indole <=> L-Tryptophan. L-Serine + Indole <=> L-Tryptophan + H2O (R00674, EC 4.2.1.20). Catalysed by tryptophan synthase alpha chain: LPE509_01901; tryptophan synthase beta chain: LPE509_01902.
Pyridoxal phosphate <=> Pyridoxamine phosphate. Pyridoxamine phosphate + H2O + Oxygen <=> Pyridoxal phosphate + Ammonia + Hydrogen peroxide (R00277, EC 1.4.3.5). Catalysed by pyridoxamine 5'-phosphate oxidase: LPE509_00963, LPE509_02678.
O-Phospho-L-serine <=> L-Cysteine. O-Phospho-L-serine + Hydrogen sulfide <=> L-Cysteine + Orthophosphate (R07274, EC 2.5.1.47). Catalysed by cysteine synthase: LPE509_00054.
Thymine <=> Thymidine. Thymidine + Orthophosphate <=> Thymine + 2-Deoxy-D-ribose 1-phosphate (R01570, EC 2.4.2.4). Catalysed by thymidine phosphorylase: LPE509_01085, LPE509_02168.
Thymidine <=> dTMP. ATP + Thymidine <=> ADP + dTMP (R01567, EC 2.7.1.21). Catalysed by thymidine kinase: LPE509_02581.
dTTP <=> dTMP. dTTP + H2O <=> dTMP + Diphosphate (R11323, EC 3.6.1.-). Catalysed by nucleoside triphosphate pyrophosphatase: LPE509_01142.
Thymidine <=> dTMP. dTMP + H2O <=> Thymidine + Orthophosphate (R01569, EC 3.1.3.5). Catalysed by 5'-nucleotidase: LPE509_00353; 5'/3'-nucleotidase: LPE509_01926.
7,8-Diaminononanoate <=> 8-Amino-7-(carboxyamino)nonanoate. 7,8-Diaminononanoate + CO2 <=> 8-Amino-7-(carboxyamino)nonanoate (R12933, EC 6.3.3.3). Catalysed by dethiobiotin synthetase: LPE509_01726.
3-Hydroxypimeloyl-CoA <=> 3-Oxopimeloyl-CoA. 3-Hydroxypimeloyl-CoA + NAD+ <=> 3-Oxopimeloyl-CoA + NADH + H+ (R05305, EC 1.1.1.35). Catalysed by 3-hydroxyacyl-CoA dehydrogenase / enoyl-CoA hydratase / 3-hydroxybutyryl-CoA epimerase: LPE509_01600; 3-hydroxyacyl-CoA dehydrogenase: LPE509_01851.
3-Oxopimeloyl-CoA <=> Glutaryl-CoA. 3-Oxopimeloyl-CoA + CoA <=> Glutaryl-CoA + Acetyl-CoA (R05586, EC 2.3.1.16). Catalysed by acetyl-CoA acyltransferase: LPE509_01850.
Biotin <=> Biotinyl-5'-AMP. ATP + Biotin <=> Diphosphate + Biotinyl-5'-AMP (R01074, EC 6.3.4.15). Catalysed by BirA family transcriptional regulator, biotin operon repressor / biotin---[acetyl-CoA-carboxylase] ligase: LPE509_02431.
Biotinyl-5'-AMP <=> Holo-[carboxylase]. Biotinyl-5'-AMP + Apo-[carboxylase] <=> AMP + Holo-[carboxylase] (R05145, EC 6.3.4.15). Catalysed by BirA family transcriptional regulator, biotin operon repressor / biotin---[acetyl-CoA-carboxylase] ligase: LPE509_02431.
HCO3- <=> CO2. HCO3- + H+ <=> CO2 + H2O (R10092, EC 4.2.1.1). Catalysed by carbonic anhydrase: LPE509_00555, LPE509_00904, LPE509_02515.
Starch <=> alpha-D-Glucose. Starch + H2O <=> D-Glucose + Starch (R01790, EC 3.2.1.3). Catalysed by glucoamylase: LPE509_02800.
Starch <=> Dextrin. Starch <=> Dextrin + Maltose (R02112, EC 3.2.1.1). Catalysed by alpha-amylase: LPE509_01523, LPE509_01525.
Maltodextrin <=> Maltose. Maltodextrin + H2O <=> Maltose (R11262, EC 3.2.1.1). Catalysed by alpha-amylase: LPE509_01523, LPE509_01525.
7,8-Dihydrobiopterin <=> Biopterin. 7,8-Dihydrobiopterin + NADP+ <=> Biopterin + NADPH + H+ (R12644, EC 1.5.1.33). Catalysed by pteridine reductase: LPE509_00163.
Tetrahydrobiopterin <=> Biopterin. Tetrahydrobiopterin + 2 NADP+ <=> Biopterin + 2 NADPH + 2 H+ (R01812, EC 1.5.1.33). Catalysed by pteridine reductase: LPE509_00163.
Tetrahydrobiopterin <=> 4a-Hydroxytetrahydrobiopterin. L-Phenylalanine + Tetrahydrobiopterin + Oxygen <=> L-Tyrosine + 4a-Hydroxytetrahydrobiopterin (R07211, EC 1.14.16.1). Catalysed by phenylalanine-4-hydroxylase: LPE509_00385.
4a-Hydroxytetrahydrobiopterin <=> Dihydrobiopterin. 4a-Hydroxytetrahydrobiopterin <=> Dihydrobiopterin + H2O (R04734, EC 4.2.1.96). Catalysed by 4a-hydroxytetrahydrobiopterin dehydratase: LPE509_01183.
Tetrahydrobiopterin <=> 7,8-Dihydrobiopterin. Tetrahydrobiopterin + NADP+ <=> 7,8-Dihydrobiopterin + NADPH + H+ (R11765, EC 1.5.1.3, 1.5.1.33). Catalysed by dihydrofolate reductase: LPE509_02919; pteridine reductase: LPE509_00163.
Tyramine <=> 4-Hydroxyphenylacetaldehyde. Tyramine + H2O + Oxygen <=> 4-Hydroxyphenylacetaldehyde + Ammonia + Hydrogen peroxide (R02382, EC 1.4.3.21). Catalysed by primary-amine oxidase: LPE509_00105.
1,3-Diaminopropane <=> 3-Aminopropanal. 1,3-Diaminopropane + Oxygen + H2O <=> 3-Aminopropanal + Ammonia + Hydrogen peroxide (R03139, EC 1.4.3.21). Catalysed by primary-amine oxidase: LPE509_00105.
Sphinganine 1-phosphate <=> Ethanolamine phosphate. Sphinganine 1-phosphate <=> Ethanolamine phosphate + Hexadecanal (R02464, EC 4.1.2.27). Catalysed by sphinganine-1-phosphate aldolase: LPE509_00922.
Reduced FMN <=> Prenylated FMNH2. Dimethylallyl phosphate + Reduced FMN <=> Prenylated FMNH2 + Orthophosphate (R11225, EC 2.5.1.129). Catalysed by flavin prenyltransferase: LPE509_00142.
Dopamine <=> 3,4-Dihydroxyphenylacetaldehyde. Dopamine + H2O + Oxygen <=> 3,4-Dihydroxyphenylacetaldehyde + Ammonia + Hydrogen peroxide (R04300, EC 1.4.3.21). Catalysed by primary-amine oxidase: LPE509_00105.
Propanoate <=> Propanoyl-CoA. ATP + Propanoate + CoA <=> AMP + Diphosphate + Propanoyl-CoA (R00925, EC 6.2.1.1). Catalysed by acetyl-CoA synthetase: LPE509_03111.
Propanoate <=> Propanoyl phosphate. ATP + Propanoate <=> ADP + Propanoyl phosphate (R01353, EC 2.7.2.1). Catalysed by acetate kinase: LPE509_00828.
D-Tagatose 6-phosphate <=> D-Tagatose 1,6-bisphosphate. D-Tagatose 6-phosphate + ATP <=> D-Tagatose 1,6-bisphosphate + ADP (R03236, EC 2.7.1.11). Catalysed by ATP-dependent phosphofructokinase / diphosphate-dependent phosphofructokinase: LPE509_01277.
myo-Inositol 4-phosphate <=> myo-Inositol. myo-Inositol 4-phosphate + H2O <=> myo-Inositol + Orthophosphate (R01186, EC 3.1.3.25). Catalysed by myo-inositol-1(or 4)-monophosphatase: LPE509_01442.
Agmatine <=> N-Carbamoylputrescine. Agmatine + H2O <=> N-Carbamoylputrescine + Ammonia (R01416, EC 3.5.3.12). Catalysed by agmatine deiminase: LPE509_03242.
N-Carbamoylputrescine <=> Putrescine. N-Carbamoylputrescine + H2O <=> Putrescine + CO2 + Ammonia (R01152, EC 3.5.1.53). Catalysed by N-carbamoylputrescine amidase: LPE509_03240.
N-Methylputrescine <=> 1-Methylpyrrolinium. N-Methylputrescine + Oxygen + H+ <=> 1-Methylpyrrolinium + Hydrogen peroxide + Ammonia (R04027, EC 1.4.3.21). Catalysed by primary-amine oxidase: LPE509_00105.
3,4-Dihydroxymandelaldehyde <=> 3,4-Dihydroxyphenylethyleneglycol. 3,4-Dihydroxyphenylethyleneglycol + NAD+ <=> 3,4-Dihydroxymandelaldehyde + NADH + H+ (R04880, EC 1.1.1.1). Catalysed by alcohol dehydrogenase, propanol-preferring: LPE509_00567.
L-Glutamate 5-semialdehyde <=> L-Glutamate. L-Glutamate 5-semialdehyde + NAD+ + H2O <=> L-Glutamate + NADH + H+ (R00245, EC 1.2.1.88). Catalysed by RHH-type transcriptional regulator, proline utilization regulon repressor / proline dehydrogenase / delta 1-pyrroline-5-carboxylate dehydrogenase: LPE509_01498.
sn-Glycerol 3-phosphate <=> Glycerone phosphate. sn-Glycerol 3-phosphate + NAD+ <=> Glycerone phosphate + NADH + H+ (R00842, EC 1.1.1.94). Catalysed by glycerol-3-phosphate dehydrogenase (NAD(P)+): LPE509_00784.
sn-Glycerol 3-phosphate <=> Glycerone phosphate. sn-Glycerol 3-phosphate + NADP+ <=> Glycerone phosphate + NADPH + H+ (R00844, EC 1.1.1.94). Catalysed by glycerol-3-phosphate dehydrogenase (NAD(P)+): LPE509_00784.
sn-Glycerol 3-phosphate <=> Glycerol. ATP + Glycerol <=> ADP + sn-Glycerol 3-phosphate (R00847, EC 2.7.1.30). Catalysed by glycerol kinase: LPE509_01789.
sn-Glycerol 3-phosphate <=> Glycerone phosphate. sn-Glycerol 3-phosphate + FAD <=> Glycerone phosphate + FADH2 (R00848, EC 1.1.5.3). Catalysed by glycerol-3-phosphate dehydrogenase: LPE509_01790.
sn-Glycerol 3-phosphate <=> 1-Acyl-sn-glycerol 3-phosphate. Acyl phosphate + sn-Glycerol 3-phosphate <=> 1-Acyl-sn-glycerol 3-phosphate + Orthophosphate (R12241, EC 2.3.1.275). Catalysed by acyl phosphate:glycerol-3-phosphate acyltransferase: LPE509_00728.
1,2-Diacyl-sn-glycerol <=> 1,2-Diacyl-3-alpha-D-glucosyl-sn-glycerol. UDP-glucose + 1,2-Diacyl-sn-glycerol <=> UDP + 1,2-Diacyl-3-alpha-D-glucosyl-sn-glycerol (R10850, EC 2.4.1.337). Catalysed by 1,2-diacylglycerol 3-alpha-glucosyltransferase: LPE509_01564.
CDP-diacylglycerol <=> Phosphatidylglycerophosphate. CDP-diacylglycerol + sn-Glycerol 3-phosphate <=> CMP + Phosphatidylglycerophosphate (R01801, EC 2.7.8.5). Catalysed by CDP-diacylglycerol---glycerol-3-phosphate 3-phosphatidyltransferase: LPE509_00801.
Phosphatidylglycerophosphate <=> Phosphatidylglycerol. Phosphatidylglycerophosphate + H2O <=> Phosphatidylglycerol + Orthophosphate (R02029, EC 3.1.3.27). Catalysed by phosphatidylglycerophosphatase A: LPE509_02483.
CDP-diacylglycerol + Phosphatidylglycerol <=> Cardiolipin. Phosphatidylglycerol + CDP-diacylglycerol <=> Cardiolipin + CMP (R02030, EC 2.7.8.41). Catalysed by cardiolipin synthase (CMP-forming): LPE509_00229.
Cardiolipin <=> Phosphatidylglycerol. 2 Phosphatidylglycerol <=> Cardiolipin + Glycerol (R07390, EC 2.7.8.-). Catalysed by cardiolipin synthase A/B: LPE509_01303.
D-Glucose 6-phosphate <=> D-Glucose. ATP + D-Glucose <=> ADP + D-Glucose 6-phosphate (R00299, EC 2.7.1.2). Catalysed by glucokinase: LPE509_02803.
D-Glucose 6-phosphate <=> D-Fructose 6-phosphate (R00771, EC 5.3.1.9). Catalysed by glucose-6-phosphate isomerase: LPE509_02452.
D-Ornithine <=> 5-Amino-2-oxopentanoic acid. D-Ornithine + 2-Oxo acid <=> 5-Amino-2-oxopentanoic acid + D-Amino acid (R02459, EC 2.6.1.21). Catalysed by D-alanine transaminase: LPE509_01693.
Glutathione <=> Cys-Gly. Glutathione + H2O <=> Cys-Gly + L-Glutamate (R00494, EC 3.4.19.13). Catalysed by gamma-glutamyltranspeptidase / glutathione hydrolase: LPE509_02668.
Cys-Gly <=> Glycine + L-Cysteine. Cys-Gly + H2O <=> L-Cysteine + Glycine (R00899, EC 3.4.11.1, 3.4.11.2). Catalysed by leucyl aminopeptidase: LPE509_00400, LPE509_00403; aminopeptidase N: LPE509_00221, LPE509_01705.
Glutathione <=> (5-L-Glutamyl)-L-amino acid. Glutathione + L-Amino acid <=> Cys-Gly + (5-L-Glutamyl)-L-amino acid (R01262, EC 2.3.2.2). Catalysed by gamma-glutamyltranspeptidase / glutathione hydrolase: LPE509_02668.
Glutathione <=> R-S-Glutathione. RX + Glutathione <=> Halide + R-S-Glutathione (R03522, EC 2.5.1.18). Catalysed by glutathione S-transferase: LPE509_01282.
R-S-Glutathione <=> R-S-Cysteinylglycine. R-S-Glutathione + H2O <=> R-S-Cysteinylglycine + L-Glutamate (R03916, EC 2.3.2.2). Catalysed by gamma-glutamyltranspeptidase / glutathione hydrolase: LPE509_02668.
R-S-Cysteinylglycine <=> S-Substituted L-cysteine. R-S-Cysteinylglycine + H2O <=> S-Substituted L-cysteine + Glycine (R04951, EC 3.4.11.1, 3.4.11.2). Catalysed by leucyl aminopeptidase: LPE509_00400, LPE509_00403; aminopeptidase N: LPE509_00221, LPE509_01705.
Glutathione disulfide <=> Glutathione. 2 Glutathione + NADP+ <=> Glutathione disulfide + NADPH + H+ (R00115, EC 1.8.1.7). Catalysed by glutathione reductase (NADPH): LPE509_02645.
Nitroalkane <=> Nitrite. Ethylnitronate + Oxygen + Reduced FMN <=> Acetaldehyde + Nitrite + FMN + H2O (R00025, EC 1.13.12.16). Catalysed by nitronate monooxygenase: LPE509_02037.
Peptide <=> L-Proline. Peptide + H2O <=> L-Proline + Peptide (R00135, EC 3.4.11.5). Catalysed by proline iminopeptidase: LPE509_01342.
4-Hydroxy-2-oxoglutarate <=> Glyoxylate. 4-Hydroxy-2-oxoglutarate <=> Pyruvate + Glyoxylate (R00470, EC 4.1.3.42). Catalysed by 2-dehydro-3-deoxyphosphogluconate aldolase / (4S)-4-hydroxy-2-oxoglutarate aldolase: LPE509_02271, LPE509_02802.
L-Asparagine <=> L-Aspartate. L-Asparagine + H2O <=> L-Aspartate + Ammonia (R00485, EC 3.5.1.1). Catalysed by L-asparaginase: LPE509_00153.
L-Asparagine <=> L-Aspartate. ATP + L-Aspartate + L-Glutamine + H2O <=> AMP + Diphosphate + L-Asparagine + L-Glutamate (R00578, EC 6.3.5.4). Catalysed by asparagine synthase (glutamine-hydrolysing): LPE509_00060.
ITP <=> IMP. ITP + H2O <=> IMP + Diphosphate (R00720, EC 3.6.1.66). Catalysed by XTP/dITP diphosphohydrolase: LPE509_00577.
ITP <=> IDP. ATP + IDP <=> ADP + ITP (R00722, EC 2.7.4.6). Catalysed by nucleoside-diphosphate kinase: LPE509_01654.
Ethanol <=> Acetaldehyde. Ethanol + NADP+ <=> Acetaldehyde + NADPH + H+ (R00746, EC 1.1.1.2). Catalysed by alcohol dehydrogenase (NADP+): LPE509_02608.
Ethanol <=> Acetaldehyde. Ethanol + NAD+ <=> Acetaldehyde + NADH + H+ (R00754, EC 1.1.1.1). Catalysed by alcohol dehydrogenase, propanol-preferring: LPE509_00567.
2-(alpha-Hydroxyethyl)thiamine diphosphate <=> Acetaldehyde. Acetaldehyde + Thiamin diphosphate <=> 2-(alpha-Hydroxyethyl)thiamine diphosphate (R00755, EC 4.1.1.1). Catalysed by pyruvate decarboxylase: LPE509_02013.
ADP-ribose <=> D-Ribose 5-phosphate. ADP-ribose + H2O <=> AMP + D-Ribose 5-phosphate (R01054, EC 3.6.1.-). Catalysed by ADP compounds hydrolase: LPE509_00732.
Acyl-[acyl-carrier protein] <=> trans-2,3-Dehydroacyl-[acyl-carrier protein]. Acyl-[acyl-carrier protein] + NADP+ <=> trans-2,3-Dehydroacyl-[acyl-carrier protein] + NADPH + H+ (R01404, EC 1.3.1.10, 1.3.1.104). Catalysed by enoyl-[acyl-carrier protein] reductase I: LPE509_01101, LPE509_01331; enoyl-[acyl-carrier protein] reductase III: LPE509_02876.
Deoxycytidine <=> dCMP. dCMP + H2O <=> Deoxycytidine + Orthophosphate (R01664, EC 3.1.3.5). Catalysed by 5'-nucleotidase: LPE509_00353; 5'/3'-nucleotidase: LPE509_01926.
Pyridoxal <=> Pyridoxamine. Pyridoxamine + H2O + Oxygen <=> Pyridoxal + Ammonia + Hydrogen peroxide (R01710, EC 1.4.3.5). Catalysed by pyridoxamine 5'-phosphate oxidase: LPE509_00963, LPE509_02678.
Pyridoxal <=> Pyridoxine. Pyridoxine + Oxygen <=> Pyridoxal + Hydrogen peroxide (R01711, EC 1.4.3.5). Catalysed by pyridoxamine 5'-phosphate oxidase: LPE509_00963, LPE509_02678.
(R)-S-Lactoylglutathione <=> (R)-Lactate. (R)-S-Lactoylglutathione + H2O <=> Glutathione + (R)-Lactate (R01736, EC 3.1.2.6). Catalysed by hydroxyacylglutathione hydrolase: LPE509_01912.
Nicotinamide-beta-riboside <=> Nicotinamide. Nicotinamide-beta-riboside + Orthophosphate <=> Nicotinamide + alpha-D-Ribose 1-phosphate (R02294, EC 2.4.2.1). Catalysed by purine-nucleoside phosphorylase: LPE509_01769.
Nicotinamide-beta-riboside <=> Nicotinamide D-ribonucleotide. Nicotinamide D-ribonucleotide + H2O <=> Nicotinamide-beta-riboside + Orthophosphate (R02323, EC 3.1.3.5). Catalysed by 5'-nucleotidase: LPE509_00353; 5'/3'-nucleotidase: LPE509_01926.
Nicotinamide D-ribonucleotide <=> NAD+. ATP + Nicotinamide D-ribonucleotide <=> Diphosphate + NAD+ (R00137, EC 2.7.7.18). Catalysed by nicotinate-nucleotide adenylyltransferase: LPE509_01858.
Nicotinamide D-ribonucleotide <=> Nicotinate D-ribonucleotide. Nicotinamide D-ribonucleotide + H2O <=> Nicotinate D-ribonucleotide + Ammonia (R02322, EC 3.5.1.42). Catalysed by nicotinamide-nucleotide amidase: LPE509_01384.
Deoxycytidine <=> Deoxyuridine. Deoxycytidine + H2O <=> Deoxyuridine + Ammonia (R02485, EC 3.5.4.5). Catalysed by cytidine deaminase: LPE509_01768.
Deoxyuridine <=> dUMP. ATP + Deoxyuridine <=> ADP + dUMP (R02099, EC 2.7.1.21). Catalysed by thymidine kinase: LPE509_02581.
Deoxyuridine <=> dUMP. dUMP + H2O <=> Deoxyuridine + Orthophosphate (R02102, EC 3.1.3.5). Catalysed by 5'-nucleotidase: LPE509_00353; 5'/3'-nucleotidase: LPE509_01926.
Deoxyuridine <=> Uracil. Deoxyuridine + Orthophosphate <=> Uracil + 2-Deoxy-D-ribose 1-phosphate (R02484, EC 2.4.2.3, 2.4.2.4, 2.4.2.1). Catalysed by uridine phosphorylase: LPE509_01787; thymidine phosphorylase: LPE509_01085, LPE509_02168; purine-nucleoside phosphorylase: LPE509_01769.
(R)-S-Lactoylglutathione <=> Methylglyoxal. (R)-S-Lactoylglutathione <=> Glutathione + Methylglyoxal (R02530, EC 4.4.1.5). Catalysed by lactoylglutathione lyase: LPE509_01309.
beta-D-Fructose 6-phosphate <=> alpha-D-Glucose 6-phosphate. alpha-D-Glucose 6-phosphate <=> beta-D-Fructose 6-phosphate (R02740, EC 5.3.1.9). Catalysed by glucose-6-phosphate isomerase: LPE509_02452.
2-Deoxy-D-ribose 1-phosphate <=> 2-Deoxy-D-ribose 5-phosphate (R02749, EC 5.4.2.7). Catalysed by phosphopentomutase: LPE509_02578.
2-Deoxy-D-ribose 5-phosphate <=> D-Glyceraldehyde 3-phosphate. 2-Deoxy-D-ribose 5-phosphate <=> D-Glyceraldehyde 3-phosphate + Acetaldehyde (R01066, EC 4.1.2.4). Catalysed by deoxyribose-phosphate aldolase: LPE509_01770.
3-Oxoacyl-[acyl-carrier protein] <=> (3R)-3-Hydroxyacyl-[acyl-carrier protein]. (3R)-3-Hydroxyacyl-[acyl-carrier protein] + NADP+ <=> 3-Oxoacyl-[acyl-carrier protein] + NADPH + H+ (R02767, EC 1.1.1.100). Catalysed by 3-oxoacyl-[acyl-carrier protein] reductase: LPE509_00863, LPE509_01808.
(3R)-3-Hydroxyacyl-[acyl-carrier protein] <=> trans-2,3-Dehydroacyl-[acyl-carrier protein]. (3R)-3-Hydroxyacyl-[acyl-carrier protein] <=> trans-2,3-Dehydroacyl-[acyl-carrier protein] + H2O (R10208, EC 4.2.1.59). Catalysed by 3-hydroxyacyl-[acyl-carrier-protein] dehydratase: LPE509_02707.
UDP-N-acetylmuramoyl-L-alanine <=> UDP-N-acetylmuramoyl-L-alanyl-D-glutamate. ATP + UDP-N-acetylmuramoyl-L-alanine + D-Glutamate <=> ADP + Orthophosphate + UDP-N-acetylmuramoyl-L-alanyl-D-glutamate (R02783, EC 6.3.2.9). Catalysed by UDP-N-acetylmuramoylalanine--D-glutamate ligase: LPE509_00419.
UDP-N-acetylmuramoyl-L-alanyl-gamma-D-glutamyl-L-lysine <=> UDPMurNAc(oyl-L-Ala-D-gamma-Glu-L-Lys-D-Ala-D-Ala). ATP + UDP-N-acetylmuramoyl-L-alanyl-gamma-D-glutamyl-L-lysine + D-Alanyl-D-alanine <=> ADP + Orthophosphate + UDPMurNAc(oyl-L-Ala-D-gamma-Glu-L-Lys-D-Ala-D-Ala) (R04573, EC 6.3.2.10). Catalysed by UDP-N-acetylmuramoyl-tripeptide--D-alanyl-D-alanine ligase: LPE509_00416.
UDPMurNAc(oyl-L-Ala-D-gamma-Glu-L-Lys-D-Ala-D-Ala) <=> MurAc(oyl-L-Ala-D-gamma-Glu-L-Lys-D-Ala-D-Ala)-diphospho-undecaprenol. UDPMurNAc(oyl-L-Ala-D-gamma-Glu-L-Lys-D-Ala-D-Ala) + di-trans,poly-cis-Undecaprenyl phosphate <=> UMP + MurAc(oyl-L-Ala-D-gamma-Glu-L-Lys-D-Ala-D-Ala)-diphospho-undecaprenol (R05629, EC 2.7.8.13). Catalysed by phospho-N-acetylmuramoyl-pentapeptide-transferase: LPE509_00418.
MurAc(oyl-L-Ala-D-gamma-Glu-L-Lys-D-Ala-D-Ala)-diphospho-undecaprenol <=> Undecaprenyl-diphospho-N-acetylmuramoyl-(N-acetylglucosamine)-L-alanyl-gamma-D-glutamyl-L-lysyl-D-alanyl-D-alanine. MurAc(oyl-L-Ala-D-gamma-Glu-L-Lys-D-Ala-D-Ala)-diphospho-undecaprenol + UDP-N-acetyl-alpha-D-glucosamine <=> Undecaprenyl-diphospho-N-acetylmuramoyl-(N-acetylglucosamine)-L-alanyl-gamma-D-glutamyl-L-lysyl-D-alanyl-D-alanine + UDP (R05662, EC 2.4.1.227). Catalysed by UDP-N-acetylglucosamine--N-acetylmuramyl-(pentapeptide) pyrophosphoryl-undecaprenol N-acetylglucosamine transferase: LPE509_02409.
XTP <=> Xanthosine 5'-phosphate. XTP + H2O <=> Xanthosine 5'-phosphate + Diphosphate (R02720, EC 3.6.1.66). Catalysed by XTP/dITP diphosphohydrolase: LPE509_00577.
Pantetheine <=> Pantetheine 4'-phosphate. ATP + Pantetheine <=> ADP + Pantetheine 4'-phosphate (R02971, EC 2.7.1.33). Catalysed by type III pantothenate kinase: LPE509_02299.
UDP-N-acetylmuramoyl-L-alanine <=> UDP-N-acetylmuramate. ATP + UDP-N-acetylmuramate + L-Alanine <=> ADP + Orthophosphate + UDP-N-acetylmuramoyl-L-alanine (R03193, EC 6.3.2.8). Catalysed by UDP-N-acetylmuramate--alanine ligase: LPE509_00421.
3'-AMP <=> Adenosine. 3'-AMP + H2O <=> Adenosine + Orthophosphate (R01562, EC 3.1.3.6). Catalysed by 5'/3'-nucleotidase: LPE509_01926.
3'-UMP <=> Uridine. 3'-UMP + H2O <=> Uridine + Orthophosphate (R01877, EC 3.1.3.6). Catalysed by 5'/3'-nucleotidase: LPE509_01926.
Carbamate <=> Carbamoyl phosphate. ATP + Carbamate <=> ADP + Carbamoyl phosphate (R01395, EC 6.3.5.5). Catalysed by carbamoyl-phosphate synthase large subunit: LPE509_00409; carbamoyl-phosphate synthase small subunit: LPE509_01157.
L-Selenocysteine <=> L-Alanine + Hydrogen selenide. L-Selenocysteine + Reduced acceptor <=> Hydrogen selenide + L-Alanine + Acceptor (R03599, EC 4.4.1.16). Catalysed by cysteine desulfurase / selenocysteine lyase: LPE509_02618.
Glutaminyl-tRNA <=> L-Glutamine. ATP + L-Glutamine + tRNA(Gln) <=> AMP + Diphosphate + Glutaminyl-tRNA (R03652, EC 6.1.1.18). Catalysed by glutaminyl-tRNA synthetase: LPE509_01900.
Aminoacetone <=> Methylglyoxal. Aminoacetone + H2O + Oxygen <=> Methylglyoxal + Ammonia + Hydrogen peroxide (R02529, EC 1.4.3.21). Catalysed by primary-amine oxidase: LPE509_00105.
Phylloquinone <=> Phylloquinol. Phylloquinone + NADH + H+ <=> Phylloquinol + NAD+ (R03816, EC 1.6.5.2). Catalysed by NAD(P)H dehydrogenase (quinone): LPE509_02569.
Glutaminyl-tRNA <=> L-Glutamyl-tRNA(Gln). Glutaminyl-tRNA + L-Glutamate + Orthophosphate + ADP <=> L-Glutamyl-tRNA(Gln) + L-Glutamine + ATP + H2O (R03905, EC 6.3.5.7). Catalysed by aspartyl-tRNA(Asn)/glutamyl-tRNA(Gln) amidotransferase subunit A: LPE509_01455; aspartyl-tRNA(Asn)/glutamyl-tRNA(Gln) amidotransferase subunit B: LPE509_01454; aspartyl-tRNA(Asn)/glutamyl-tRNA(Gln) amidotransferase subunit C: LPE509_01456.
3'-CMP <=> Cytidine. 3'-CMP + H2O <=> Cytidine + Orthophosphate (R02370, EC 3.1.3.6). Catalysed by 5'/3'-nucleotidase: LPE509_01926.
3-Hydroxyisovaleryl-CoA <=> 3-Methylcrotonyl-CoA. 3-Hydroxyisovaleryl-CoA <=> 3-Methylcrotonyl-CoA + H2O (R04137, EC 4.2.1.17). Catalysed by 3-hydroxyacyl-CoA dehydrogenase / enoyl-CoA hydratase / 3-hydroxybutyryl-CoA epimerase: LPE509_01600.
(2S,3S)-3-Hydroxy-2-methylbutanoyl-CoA <=> 2-Methylacetoacetyl-CoA. (2S,3S)-3-Hydroxy-2-methylbutanoyl-CoA + NAD+ <=> 2-Methylacetoacetyl-CoA + NADH + H+ (R04203, EC 1.1.1.35). Catalysed by 3-hydroxyacyl-CoA dehydrogenase / enoyl-CoA hydratase / 3-hydroxybutyryl-CoA epimerase: LPE509_01600.
(2S,3S)-3-Hydroxy-2-methylbutanoyl-CoA <=> 2-Methylbut-2-enoyl-CoA. (2S,3S)-3-Hydroxy-2-methylbutanoyl-CoA <=> 2-Methylbut-2-enoyl-CoA + H2O (R04204, EC 4.2.1.17). Catalysed by 3-hydroxyacyl-CoA dehydrogenase / enoyl-CoA hydratase / 3-hydroxybutyryl-CoA epimerase: LPE509_01600.
L-Selenocystathionine <=> Selenohomocysteine. L-Selenocystathionine + H2O <=> Selenohomocysteine + Ammonia + Pyruvate (R04941, EC 4.4.1.13). Catalysed by cysteine-S-conjugate beta-lyase: LPE509_02323.
L-Selenomethionine <=> Selenomethionyl-tRNA(Met). ATP + L-Selenomethionine + tRNA(Met) <=> AMP + Diphosphate + Selenomethionyl-tRNA(Met) (R04773, EC 6.1.1.10). Catalysed by methionyl-tRNA synthetase: LPE509_00143.
Guanosine 3'-phosphate <=> Guanosine. Guanosine 3'-phosphate + H2O <=> Guanosine + Orthophosphate (R02148, EC 3.1.3.6). Catalysed by 5'/3'-nucleotidase: LPE509_01926.
trans-3-Chloroallyl aldehyde <=> trans-3-Chloro-2-propene-1-ol. trans-3-Chloro-2-propene-1-ol + NAD+ <=> trans-3-Chloroallyl aldehyde + NADH + H+ (R05233, EC 1.1.1.1). Catalysed by alcohol dehydrogenase, propanol-preferring: LPE509_00567.
cis-3-Chloroallyl aldehyde <=> cis-3-Chloro-2-propene-1-ol. cis-3-Chloro-2-propene-1-ol + NAD+ <=> cis-3-Chloroallyl aldehyde + NADH + H+ (R05234, EC 1.1.1.1). Catalysed by alcohol dehydrogenase, propanol-preferring: LPE509_00567.
1D-chiro-Inositol <=> 1-Keto-D-chiro-inositol. 1D-chiro-Inositol + NAD+ <=> 1-Keto-D-chiro-inositol + NADH + H+ (R09951, EC 1.1.1.369). Catalysed by myo-inositol 2-dehydrogenase / D-chiro-inositol 1-dehydrogenase: LPE509_01543.
L-Allothreonine <=> L-2-Amino-3-oxobutanoic acid. L-Allothreonine + NADP+ <=> L-2-Amino-3-oxobutanoic acid + NADPH + H+ (R10851, EC 1.1.1.381). Catalysed by 3-hydroxy acid dehydrogenase / malonic semialdehyde reductase: LPE509_02935.
(S)-2-Aminobutanoate <=> gamma-L-Glutamyl-L-2-aminobutyrate. ATP + L-Glutamate + (S)-2-Aminobutanoate <=> ADP + Orthophosphate + gamma-L-Glutamyl-L-2-aminobutyrate (R10993, EC 6.3.2.2). Catalysed by glutamate---cysteine ligase: LPE509_01338.
gamma-L-Glutamyl-L-2-aminobutyrate <=> Ophthalmate. ATP + gamma-L-Glutamyl-L-2-aminobutyrate + Glycine <=> ADP + Orthophosphate + Ophthalmate (R10994, EC 6.3.2.3). Catalysed by glutathione synthase: LPE509_01339.
H. pylori KDO2-lipid IVA <=> Stearoyl-KDO2-lipid IVA. Octadecanoyl-[acyl-carrier protein] + H. pylori KDO2-lipid IVA <=> Stearoyl-KDO2-lipid IVA + Acyl-carrier protein (R12193, EC 2.3.1.-). Catalysed by Kdo2-lipid IVA lauroyltransferase/acyltransferase: LPE509_00069, LPE509_00070, LPE509_02871.
Acyl-[acyl-carrier protein] <=> Acyl phosphate. Acyl-[acyl-carrier protein] + Orthophosphate <=> Acyl phosphate + Acyl-carrier protein (R12240, EC 2.3.1.274). Catalysed by phosphate acyltransferase: LPE509_01811.
Acyl-[acyl-carrier protein] + Malonyl-[acyl-carrier protein] <=> 3-Oxoacyl-[acyl-carrier protein] + CO2 + Acyl-carrier protein (R02768, EC 2.3.1.179, 2.3.1.41). Catalysed by 3-oxoacyl-[acyl-carrier-protein] synthase I: LPE509_02872, LPE509_02873; 3-oxoacyl-[acyl-carrier-protein] synthase II: LPE509_01248, LPE509_01806, LPE509_03137.

Other genes on the map
LPE509_00319: Ubiquinol-cytochrome C reductase iron-sulfur subunit [K00411; EC 7.1.1.8]
LPE509_00320: Ubiquinol--cytochrome c reductase, cytochrome B subunit [K00412]
LPE509_00321: ubiquinol cytochrome C oxidoreductase, cytochrome C1 subunit [K00413]
LPE509_02659: Fatty acid desaturase [K00507; EC 1.14.19.1]
LPE509_02976: Fatty acid desaturase [K00507; EC 1.14.19.1]
LPE509_00018: ATP synthase A chain [K02108]
LPE509_02138: ATP synthase A chain [K02108]
LPE509_00020: ATP synthase B chain [K02109]
LPE509_02140: ATP synthase B chain [K02109]
LPE509_00019: ATP synthase C chain [K02110]
LPE509_02139: ATP synthase C chain [K02110]
LPE509_00022: ATP synthase alpha chain [K02111; EC 7.1.2.2, 7.2.2.1]
LPE509_02141: ATP synthase alpha chain [K02111; EC 7.1.2.2, 7.2.2.1]
LPE509_00024: ATP synthase beta chain [K02112; EC 7.1.2.2, 7.2.2.1]
LPE509_02134: ATP synthase beta chain [K02112; EC 7.1.2.2, 7.2.2.1]
LPE509_00021: ATP synthase delta chain [K02113]
LPE509_00025: ATP synthase epsilon chain [K02114]
LPE509_02135: ATP synthase epsilon chain [K02114]
LPE509_00023: ATP synthase gamma chain [K02115]
LPE509_02142: ATP synthase gamma chain [K02115]
LPE509_00129: Cytochrome oxidase biogenesis protein Cox11-CtaG, copper delivery to Cox1 [K02258]
LPE509_00128: Cytochrome c oxidase polypeptide I [K02274; EC 7.1.1.9]
LPE509_00127: Cytochrome c oxidase polypeptide II [K02275; EC 7.1.1.9]
LPE509_00130: Cytochrome c oxidase polypeptide III [K02276; EC 7.1.1.9]
LPE509_02295: Cell division protein FtsI [K03587; EC 3.4.16.4]
LPE509_02542: NADH dehydrogenase [K03885; EC 1.6.5.9]
LPE509_02285: Multimodular transpeptidase-transglycosylase [K05366; EC 2.4.99.28, 3.4.16.4]
LPE509_01531: Penicillin-insensitive transglycosylase [K05367; EC 2.4.99.28]
LPE509_01828: Penicillin-binding protein 2 (PBP-2) [K05515; EC 3.4.16.4]
LPE509_01694: D-alanyl-D-alanine carboxypeptidase [K07258; EC 3.4.16.4]
LPE509_00449: D-alanyl-D-alanine carboxypeptidase [K07259; EC 3.4.16.4, 3.4.21.-]

Modules complete in this genome
Shikimate pathway, phosphoenolpyruvate + erythrose-4P => chorismate (M00022)
Tryptophan biosynthesis, chorismate => tryptophan (M00023)
C10-C20 isoprenoid biosynthesis, bacteria (M00364)
Histidine biosynthesis, PRPP => histidine (M00026)
Adenine ribonucleotide biosynthesis, IMP => ADP,ATP (M00049)
Guanine ribonucleotide biosynthesis, IMP => GDP,GTP (M00050)
Pyrimidine ribonucleotide biosynthesis, UMP => UDP/UTP,CDP/CTP (M00052)
Deoxyribonucleotide biosynthesis, ADP/GDP/CDP/UDP => dATP/dGTP/dCTP/dUTP (M00053)
beta-Oxidation, acyl-CoA synthesis (M00086)
CMP-KDO biosynthesis, ribulose-5P => CMP-KDO (M00063)
Histidine degradation, histidine => N-formiminoglutamate => glutamate (M00045)
NADH:quinone oxidoreductase, prokaryotes (M00144)
Succinate dehydrogenase, prokaryotes (M00149)
Citrate cycle, first carbon oxidation, oxaloacetate => 2-oxoglutarate (M00010)
Citrate cycle, second carbon oxidation, 2-oxoglutarate => oxaloacetate (M00011)
Glycolysis, core module involving three-carbon compounds (M00002)
PRPP biosynthesis, ribose-5P => PRPP (M00005)
Glycolysis (Embden-Meyerhof pathway), glucose => pyruvate (M00001)
NAD biosynthesis, aspartate => quinolinate => NAD (M00115)
Glutathione biosynthesis, glutamate => glutathione (M00118)
Entner-Doudoroff pathway, glucose-6P => glyceraldehyde-3P + pyruvate (M00008)
Citrate cycle (TCA cycle, Krebs cycle) (M00009)
Proline biosynthesis, glutamate => proline (M00015)
Lysine biosynthesis, succinyl-DAP pathway, aspartate => lysine (M00016)
Coenzyme A biosynthesis, pantothenate => CoA (M00120)
Heme biosynthesis, plants and bacteria, glutamate => heme (M00121)
Biotin biosynthesis, pimeloyl-ACP/CoA => biotin (M00123)
Cytochrome bc1 complex respiratory unit (M00151)
Cytochrome c oxidase, prokaryotes (M00155)
Glycine cleavage system (M00621)
Pimeloyl-ACP biosynthesis, BioC-BioH pathway, malonyl-ACP => pimeloyl-ACP (M00572)
F-type ATPase, prokaryotes and chloroplasts (M00157)
Phosphate acetyltransferase-acetate kinase pathway, acetyl-CoA => acetate (M00579)
Fatty acid biosynthesis, initiation (M00082)
Fatty acid biosynthesis, elongation (M00083)
CAM (Crassulacean acid metabolism), dark (M00168)
Pyruvate oxidation, pyruvate => acetyl-CoA (M00307)
beta-Oxidation (M00087)
Phosphatidylcholine (PC) biosynthesis, PE => PC (M00091)
Phosphatidylethanolamine (PE) biosynthesis, PA => PS => PE (M00093)
Arginine biosynthesis, ornithine => arginine (M00844)
dTDP-L-Rha biosynthesis, Glc-1P => dTDP-L-Rha (M00793)
Lipoic acid biosynthesis, plants and bacteria, octanoyl-ACP => dihydrolipoyl-E2/H (M00881)
Pyrimidine deoxyribonucleotide biosynthesis, UDP => dTTP (M00938)
Proline degradation, proline => glutamate (M00970)
UDP-GlcNAc biosynthesis, prokaryotes, Fru-6P => UDP-GlcNAc (M00909)
UDP-MurNAc biosynthesis, Fru-6P => UDP-MurNAc (M00995)
PreQ1 biosynthesis, GTP => 7-Aminomethyl-7-deazaguanine (M00988)
CMP-Leg5Ac7Ac biosynthesis, UDP-BacNAc4NAc => CMP-Leg5Ac7Ac (M01011)
Methylcitrate cycle (M00982)
GDP-Man biosynthesis, Fru-6P => GDP-Man (M01000)

Related pathways
Glycolysis / Gluconeogenesis; Citrate cycle (TCA cycle); Pentose phosphate pathway; Fructose and mannose metabolism; Galactose metabolism; Fatty acid biosynthesis; Fatty acid degradation; Ubiquinone and other terpenoid-quinone biosynthesis; Oxidative phosphorylation; Arginine biosynthesis; Purine metabolism; Pyrimidine metabolism; Alanine, aspartate and glutamate metabolism; Glycine, serine and threonine metabolism; Monobactam biosynthesis; Cysteine and methionine metabolism; Valine, leucine and isoleucine degradation; Valine, leucine and isoleucine biosynthesis; Lysine biosynthesis; Lysine degradation; Arginine and proline metabolism; Carbapenem biosynthesis; Histidine metabolism; Tyrosine metabolism; Phenylalanine metabolism; Chlorocyclohexane and chlorobenzene degradation; Benzoate degradation; Fluorobenzoate degradation; Tryptophan metabolism; Phenylalanine, tyrosine and tryptophan biosynthesis; Novobiocin biosynthesis; beta-Alanine metabolism; Taurine and hypotaurine metabolism; Selenocompound metabolism; Cyanoamino acid metabolism; D-Amino acid metabolism; Glutathione metabolism; Starch and sucrose metabolism; Amino sugar and nucleotide sugar metabolism; Streptomycin biosynthesis; Polyketide sugar unit biosynthesis; Acarbose and validamycin biosynthesis; Lipopolysaccharide biosynthesis; O-Antigen nucleotide sugar biosynthesis; Exopolysaccharide biosynthesis; Peptidoglycan biosynthesis; Teichoic acid biosynthesis; Glycerolipid metabolism; Inositol phosphate metabolism; Glycerophospholipid metabolism; alpha-Linolenic acid metabolism; Sphingolipid metabolism; Pyruvate metabolism; Toluene degradation; Chloroalkane and chloroalkene degradation; Naphthalene degradation; Aminobenzoate degradation; Glyoxylate and dicarboxylate metabolism; Nitrotoluene degradation; Propanoate metabolism; Styrene degradation; Butanoate metabolism; One carbon pool by folate; Methane metabolism; Carbon fixation by Calvin cycle; Other carbon fixation pathways; Thiamine metabolism; Riboflavin metabolism; Vitamin B6 metabolism; Nicotinate and nicotinamide metabolism; Pantothenate and CoA biosynthesis; Biotin metabolism; Lipoic acid metabolism; Folate biosynthesis; Porphyrin metabolism; Terpenoid backbone biosynthesis; Pinene, camphor and geraniol degradation; Nitrogen metabolism; Caprolactam degradation; Biosynthesis of various other secondary metabolites; Biosynthesis of various plant secondary metabolites; Biosynthesis of unsaturated fatty acids
